Glutathione metabolism in Salmonella enterica subsp enterica serovar Bareilly str 07 0873
Subsystem of AGORA2 Salmonella enterica subsp enterica serovar Bareilly str 07 0873, a genome-scale metabolic model of Salmonella enterica subsp enterica serovar Bareilly str 07 0873, version 2.01. It holds 13 reactions and 23 genes.

- L-cysteinylglycine + H2O => L-cysteine + Glycine in the cytosol. Alanyl Aminopeptidase (Cys-Gly) (EC 3.4.11.1, 3.4.11.2, 3.4.11.23, 3.4.13.-, 3.4.13.18), encoded by (WP_001018214.1 or L091_RS0111895) or L091_RS0100705 or L091_RS0104455 or L091_RS0117635 or (WP_000133541.1 or L091_RS0117160) or L091_RS0100515. Rhea 28786; KEGG R00899; MetaNetX MNXR95828.
- ATP + L-cysteine + L-glutamate => ADP + gamma-L-Glutamyl-L-cysteine + H+ + phosphate in the cytosol. Gamma-Glutamylcysteine Synthetase (EC 6.3.2.2), encoded by L091_RS0106205 or WP_000611821.1 or WP_001196917.1. Rhea 13288; KEGG R00894; MetaNetX MNXR100074.
- ATP + gamma-L-Glutamyl-L-cysteine + Glycine => ADP + Reduced glutathione + H+ + phosphate in the cytosol. Glutathione Synthetase (EC 6.3.2.3), encoded by L091_RS0123155 or WP_023238821.1. Rhea 13560; KEGG R00497; MetaNetX MNXR100450.
- 15(S)-HPETE(1-) + 2 Reduced glutathione <=> Oxidized glutathione + H2O + (15S)-15-Hydroxy-5,8,11-cis-13-trans-eicosatetraenoate in the cytosol. Glutathione: 15-HPETE oxidoreductase, encoded by WP_001181565.1 or L091_RS0106550.
- 2 Reduced glutathione + NADP+ <=> Oxidized glutathione + H+ + NADPH in the cytosol. glutathione disulfide reductase (EC 1.8.1.7), encoded by L091_RS0110350. MetaNetX MNXR2826.
- 2 Reduced glutathione + Hydrogen peroxide => Oxidized glutathione + 2 H2O in the cytosol. Glutathione Peroxidase (EC 1.11.1.9), encoded by (L091_RS0106550 or WP_001181565.1) or (L091_RS0106550 or WP_001181565.1). MetaNetX MNXR2828.
- (gamma-Glutamylcysteine)n-glycine + Reduced glutathione <=> [Glu(-Cys)]n+1-Gly + Glycine in the cytosol. Glutathione:poly(4-glutamyl-cysteinyl)glycine 4-glutamylcysteinyltransferase, encoded by WP_000805108.1.
- gamma-L-Glutamyl-L-cysteine => 5-oxoprolinate + L-cysteine in the cytosol. (5-L-Glutamyl)-L-Amino-Acid 5-Glutamyltransferase (Cyclizing) (EC 2.3.2.4), encoded by WP_001219167.1. KEGG R02743; MetaNetX MNXR105350.
- 5-oxoprolinate + ATP + 2 H2O => ADP + L-glutamate + H+ + phosphate in the cytosol. 5-Oxoproline Amidohydrolase (ATP-Hydrolysing) (Ir) (EC 3.5.2.9), encoded by L091_RS0123240 or WP_000105550.1. MetaNetX MNXR33124.
- L-3-Cyanoalanine + L-glutamate + H+ <=> gamma-Glutamyl-beta-cyanoalanine + H2O in the cytosol. (5-Glutamyl)-peptide:amino-acid 5-glutamyltransferase (EC 2.3.2.2), encoded by L091_RS0110580. MetaNetX MNXR74185.
- L-3-Cyanoalanine + L-glutamate + 2 H+ => gamma-Glutamyl-3-aminopropiononitrile + CO2 + H2O in the cytosol. (5-Glutamyl)-peptide:amino-acid 5-glutamyltransferase (EC 2.3.2.2), encoded by L091_RS0110580. MetaNetX MNXR79647.
- L-cysteinylglycine + L-glutamate => Reduced glutathione + H2O in the cytosol. Gamma-glutamyltransferase (EC 2.3.2.2), encoded by L091_RS0110580. MetaNetX MNXR31648.
- N1,N8-Bis(glutathionyl)spermidine + Hydroperoxide <=> H2O + ROH + Trypanothione disulfide in the cytosol. trypanothione:hydroperoxide oxidoreductase, encoded by WP_000152297.1 or WP_001068686.1.

Genes: L091_RS0110580, WP_001018214.1, L091_RS0111895, L091_RS0100705, L091_RS0104455, L091_RS0117635, WP_000133541.1, L091_RS0117160, L091_RS0100515, L091_RS0106205, WP_000611821.1, WP_001196917.1, WP_001181565.1, L091_RS0106550, L091_RS0110350, L091_RS0123155, WP_023238821.1, L091_RS0123240, WP_000105550.1, WP_000805108.1, WP_000152297.1, WP_001068686.1, WP_001219167.1